Reactions with no subsystem in Hyphomonas polymorpha PS728
Subsystem of 1280954.3 (emmamglass/ProbioticsAndWomensHealth), a genome-scale metabolic model of Hyphomonas polymorpha PS728. It holds 118 reactions and 173 genes.
Gene identifiers with a prefix, such as mesq:C7H62_1064, appear to be sequence matches in KEGG and can belong to other species.

1. 3'-Phosphoadenylyl-Sulfate:Alcohol Sulfotransferase, EC 2.8.2.2
   Alcohol + 3-phosphoadenylylsulfate ⇌ Alkyl sulfate + Adenosine 3-5-bisphosphate + H+  (cytosol)
   Genes: mesq:C7H62_1064

2. 3'(2'),5'-BISPHOSPHATE-NUCLEOTIDASE-RXN, EC 3.1.3.7
   H2O + Adenosine 3-5-bisphosphate → Phosphate + AMP  (cytosol)
   Genes: hne:HNE_0169 or dat:HRM2_10850

3. (S)-2-Acetolactate pyruvate-lyase (carboxylating), EC 2.2.1.6
   2-Hydroxyethyl-ThPP + Pyruvate ⇌ TPP + (2S)-2-hydroxy-2-methyl-3-oxobutanoate  (cytosol)
   Genes: chel:AL346_05490 or hne:HNE_0449 or hne:HNE_0451 or hne:HNE_0865

4. (S)-2-Aceto-2-hydroxybutanoate pyruvate-lyase (carboxylating), EC 2.2.1.6
   2-Oxobutyrate + 2-Hydroxyethyl-ThPP ⇌ 2-Aceto-2-hydroxybutanoate + TPP  (cytosol)
   Genes: chel:AL346_05490 or hne:HNE_0449 or hne:HNE_0451 or hne:HNE_0865

5. 2-Acetolactate pyruvate-lyase (carboxylating), EC 2.2.1.6
   Pyruvate + 2-Hydroxyethyl-ThPP ⇌ TPP + ALCTT  (cytosol)
   Genes: chel:AL346_05490 or hne:HNE_0449 or hne:HNE_0451 or hne:HNE_0865

6. Pled, EC 2.7.7.65
   2 GTP ⇌ 2 PPi + 2 H+ + cdiGMP  (cytosol)
   Genes: sta:STHERM_c00770 or din:Selin_2550 or maqu:Maq22A_c11010 or ttf:THTE_0579 or sulf:CAP31_05005 or ade:Adeh_0571 or avn:Avin_00420 or azz:DEW08_19450 or fra:Francci3_2523 or mbu:Mbur_2108 or arb:A9P82_06070 or gba:J421_2715 or ppis:B1L02_14310 or dto:TOL2_C38020 or pgo:FSB84_16470 or geb:GM18_0071 or dwd:DSCW_34400 or kst:KSMBR1_1896 or tjr:TherJR_1765 or mbu:Mbur_1899 or thu:AC731_007920 or afw:Anae109_3583 or mlg:CWB41_12510 or stha:NCTC11429_05170 or hne:HNE_2284 or mev:Metev_1159

7. Phosphodiesterase (Misleading), EC 3.1.4.52
   cdiGMP + H2O ⇌ 5'-Phosphoguanylyl(3'->5')guanosine + H+  (cytosol)
   Genes: ccr:CC_3396 or keu:S101446_00590 or boj:CBF45_09190 or gxl:H845_1457 or vcf:IR04_13480

8. Cytochrome C Oxidase, EC 1.7.2.1, 1.9.3.1
   O2 + 4 H+ + 4 Cytochrome c2+ ⇌ 2 H2O + 4 Cytochrome c3+  (cytosol)
   Genes: bvy:NCTC9239_03033 or bov:BOV_0478 or phs:C2L64_01560 or hne:HNE_1039 or hne:HNE_1043 or rhj:HZY79_01585 or hne:HNE_1038 or spoi:IMCC21906_00544 or hhy:Halhy_4875 or rsp:RSP_0117 or rbg:BG454_05690

9. Ferrocytochrome C Oxygen Oxidoreductase
   3 O2 + 12 H+ + 4 Cytochrome c2+ ⇌ 6 H2O + 4 Cytochrome c3+  (cytosol)

10. Monocarboxylic acid amide amidohydrolase, EC 3.5.1.4
   Monocarboxylic acid amide + H2O ⇌ Carboxylic acid + NH3  (cytosol)
   Genes: hne:HNE_1334 or hne:HNE_1220 or spkc:KC8_09510 or vei:Veis_0353 or lagg:B0E33_10030 or hne:HNE_1113 or hne:HNE_0817

11. N-acyl-L-homoserine-lactone lactonohydrolase, EC 3.1.1.81
   N-Acyl-L-homoserine lactone + H2O ⇌ N-Acyl-L-homoserine + H+  (cytosol)
   Genes: cfus:CYFUS_001667 or hne:HNE_3377

12. ATP:adenylylsulfate 3'-phosphotransferase, EC 2.7.1.25
   Adenylylselenate + ATP ⇌ 3'-Phosphoadenylylselenate + ADP + H+  (cytosol)
   Genes: hne:HNE_0776 or noa:BKM31_10935 or rpc:RPC_4017 or brk:CWS35_01960

13. L-Phenylalanine,Tetrahydrobiopterin:Oxygen Oxidoreductase(4-Hydroxylating), EC 1.14.16.1
   O2 + L-Phenylalanine + Tetrahydrobiopterin → L-Tyrosine + 4a-Hydroxytetrahydrobiopterin  (cytosol)
   Genes: hne:HNE_1395

14. Protein biosynthesis
   0.5 L-Alanine + 0.25 L-Arginine + 0.5 L-Asparagine + 0.5 L-Aspartate + 0.05 L-Cysteine + 0.25 L-Glutamine + 0.5 L-Glutamate + 0.5 Glycine + 0.05 L-Histidine + 0.5 L-Isoleucine + 0.5 L-Leucine + 0.5 L-Lysine + 0.25 L-Methionine + 0.5 L-Phenylalanine + 0.25 L-Proline + 0.5 L-Serine + 0.5 L-Threonine + 0.05 L-Tryptophan + 0.25 L-Tyrosine + 0.5 L-Valine + H2O + 20 ATP → Protein biosynthesis + 20 ADP + 20 Phosphate  (cytosol)

15. Biomass Reaction
   0.4 Protein biosynthesis + 0.15 RNA transcription + 0.05 DNA replication + 0.05 Lipid + 0.2 Cell Wall polymer + 0.2 Cofactor Pool + 20 H2O + 20 ATP → Biomass + 20 ADP + 20 Phosphate  (cytosol)

16. 4a-hydroxytetrahydrobiopterin hydro-lyase, EC 4.2.1.96
   4a-Hydroxytetrahydrobiopterin ⇌ Dihydrobiopterin + H2O  (cytosol)
   Genes: hne:HNE_3096

17. Aconitate Hydratase, Glyoxysome, EC 4.2.1.3
   Citrate ⇌ Isocitrate  (cytosol)
   Genes: hne:HNE_3514 or hyf:DTO96_101282

18. 1.3.1.10-RXN, EC 1.3.1.104, 1.3.1.39
   Acyl-[acyl-carrier protein] + NADP ⇌ trans-2,3-Dehydroacyl-[acyl-carrier protein] + NADPH + H+  (cytosol)
   Genes: hne:HNE_3436 or ccx:COCOR_02185

19. Pyridoxal-Dependent Decarboxylase Family Protein, EC 4.1.2.27
   Sphingosine 1-phosphate + 2 H+ ⇌ Phosphoethanolamine + Hexadecanal  (cytosol)
   Genes: hne:HNE_2956

20. tRNA containing 5-carboxymethylaminomethyl-2-thiouridine:oxygenoxidoreductase, EC 1.5.3.-
   tRNA containing cnm5s2U + H2O + O2 ⇌ tRNA containing 5-aminomethyl-2-thiouridine + H2O2 + Glyoxalate  (cytosol)
   Genes: hne:HNE_3298

21. S-adenosyl-L-methionine:tRNA 5-methylaminomethyl-2-thiouridinemethyltransferase, EC 2.1.1.61
   tRNA containing 5-aminomethyl-2-thiouridine + S-Adenosyl-L-methionine ⇌ tRNA containing 5-methylaminomethyl-2-thiouridylate + S-Adenosyl-homocysteine + H+  (cytosol)
   Genes: hne:HNE_3298

22. tRNA-guanine:queuine tRNA-ribosyltransferase, EC 2.4.2.29
   Base Q + tRNA guanine ⇌ tRNA queuine + Guanine  (cytosol)
   Genes: hne:HNE_1130 or dex:HWD60_19000

23. Protein N6 Octanoyl Lysine Sulfur Sulfurtransferase
   2 S + S-Adenosyl-L-methionine + Protein N6-(octanoyl)lysine ⇌ Protein N6-(lipoyl)lysine + L-Methionine + H+ + 5'-Deoxyadenosine  (cytosol)
   Genes: hne:HNE_2021

24. (FeFe)-hydrogenase, EC 1.12.7.2, 1.12.99.-
   2 Reducedferredoxin + 2 H+ ⇌ 2 Oxidizedferredoxin + H2  (cytosol)
   Genes: atm:ANT_22050 or hala:Hrd1104_02775 or cpo:COPRO5265_0933

25. Zeta Carotene Hydrogen Donor Oxygen Oxidoreductase
   Neurosporene + H2 → zeta-Carotene  (cytosol)
   Genes: tur:AT726_07760

26. rxn41598_c, EC 1.18.6.2
   N2 + 40 H2O + 40 ATP + 12 Reduced-ferredoxins ⇌ 40 ADP + 40 Phosphate + 2 NH3 + 26 H+ + 3 H2 + 12 Oxidized-ferredoxins  (cytosol)

27. Dihydrolipoamide Dehydrogenase, EC 1.8.1.4
   NAD + Dihydrolipoamide ⇌ NADH + H+ + Lipoamide  (cytosol)
   Genes: hne:HNE_3262 or hne:HNE_1974

28. 3-Methyl-2-Oxobutanoate:Lipoamide Oxidoreductase(Decarboxylating And Acceptor-2-Methylpropanoylating), EC 1.2.4.4
   3-Methyl-2-oxobutanoate + Lipoamide + H+ → S-(2-Methylpropionyl)-dihydrolipoamide + CO2  (cytosol)
   Genes: vbs:EGM51_15505 or phm:PSMK_10410 or stq:Spith_2022

29. 2-oxoisovalerate dehydrogenase, putative / 3-methyl-2-oxobutanoate dehydrogenase, putative / branched-chain alpha-keto acid dehydrogenase E1 alpha subunit, putative, EC 1.2.4.4
   2-Oxo-3-methylvalerate + H+ + Lipoamide ⇌ S-(2-Methylbutanoyl)-dihydrolipoamide + CO2  (cytosol)
   Genes: vbs:EGM51_15505 or phm:PSMK_10410 or stq:Spith_2022

30. PYRUVATEDECARB-RXN, EC 1.2.4.1
   Pyruvate + H+ + Lipoamide → CO2 + S-Acetyldihydrolipoamide  (cytosol)
   Genes: hne:HNE_1976 or hne:HNE_1977 or hne:HNE_2995

31. Se-Adenosylselenohomocysteine hydrolase, EC 3.3.1.1
   Se-Adenosylselenohomocysteine + H2O ⇌ Selenohomocysteine + Adenosine  (cytosol)
   Genes: hne:HNE_0788

32. [enzyme]-S-sulfanylcysteine:tRNA-uridine sulfurtransferase(ATP-hydrolysing), EC 2.8.1.4
   tRNA uridine + C15812 + ATP ⇌ tRNA containing s2U + C15811 + PPi + AMP  (cytosol)
   Genes: hne:HNE_0641

33. Citrate Oxaloacetate-Lyase (Forming Acetate From The Pro-S Carboxymethyl Group Of Citrate), EC 4.1.3.6
   Citrate ⇌ Acetate + Oxaloacetate  (cytosol)
   Genes: hne:HNE_1097 or hne:HNE_3534

34. O3-Acetyl-L-serine acetate-lyase (adding hydrogen sulfide), EC 2.5.1.47, 2.5.1.49
   H2S2O3 + O-Acetyl-L-serine + trdrd ⇌ Acetate + H+ + Sulfite + L-Cysteine + trdox  (cytosol)
   Genes: hne:HNE_2885 or lyj:FKV23_03720 or hne:HNE_0181 or pfla:Pflav_073950 or hne:HNE_1420 or hne:HNE_0049

35. Hydrogen Sulfide Nadp Oxidoreductase
   3 H2O + NADP + H2S ⇌ NADPH + 5 H+ + Sulfite  (cytosol)
   Genes: hne:HNE_0325 or pkr:AYO71_06785 or rpc:RPC_0660

36. NADH:(quinone-acceptor) oxidoreductase, EC 1.6.5.2
   Vitamin K + NADH + H+ ⇌ Reduced Vitamin K + NAD  (cytosol)
   Genes: gog:C1280_19880 or pap:PSPA7_5708 or dat:HRM2_16600 or esj:SJ05684_b55300 or dac:Daci_6041 or pact:CA264_10595 or aoa:dqs_1600

37. ATP:N-acetyl-D-glucosamine 1-phosphotransferase, EC 2.7.1.162
   ATP + N-Acetyl-beta-D-glucosamine ⇌ 2-acetamido-2-deoxy-1-O-phosphonato-alpha-D-glucopyranose + ADP + H+  (cytosol)
   Genes: mlg:CWB41_09285 or btrm:SAMEA390648700476 or ecog:FIV45_00980 or hne:HNE_1886

38. 4-(phosphonooxy)threonine:NAD oxidoreductase, EC 1.1.1.262
   NAD + 4-(Phosphonooxy)-threonine → NADH + CO2 + 3-Amino-2-oxopropyl phosphate  (cytosol)
   Genes: rhj:HZY79_12550 or hne:HNE_2151

39. Udp-N-Acetyl-D-Galactosamine:D-Glucuronyl-N-Acetyl-1,3-Beta-D-Galactosaminylproteoglycan Beta-1,4-N-Acetylgalactosaminyltransferase, EC 2.4.1.175
   D-Glucuronyl-N-acetyl-1,3-beta-D-galactosaminylproteoglycan + UDP-N-acetyl-D-galactosamine ⇌ N-Acetyl-beta-D-galactosaminyl-1,4-beta-D-glucuronyl-N-acetyl-1,3- beta-D-galactosaminylproteoglycan + UDP  (cytosol)
   Genes: this:HZT40_01820

40. Glucose 6-Phosphate Dehydrogenase (G6P-A), EC 1.1.1.49
   NADP + 6-O-phosphonato-alpha-D-glucopyranose ⇌ NADPH + H+ + 6-phospho-D-glucono-1-5-lactone  (cytosol)
   Genes: hne:HNE_1738

41. (3R)-3-hydroxyacyl-CoA hydro-lyase, EC 4.2.1.119
   (R)-3-Hydroxyacyl-CoA ⇌ trans-2-Enoyl-CoA + H2O  (cytosol)
   Genes: pcay:FRD00_09620

42. rxn03282, EC 1.1.1.1
   5beta-Cholestane-3alpha,7alpha,26-triol + NAD ⇌ 3alpha,7alpha-Dihydroxy-5beta-cholestan-26-al + NADH + H+  (cytosol)
   Genes: bky:D1093_07110 or bxe:Bxe_C1266 or bals:HWV54_06770 or roy:G3A56_03155 or ara:Arad_2774 or trb:HB776_18375 or rhi:NGR_c18040

43. 3alpha,7alpha-Dihydroxy-5beta-cholestan-26-al:NAD+ oxidoreductase, EC 1.2.1.3
   H2O + NAD + 3alpha,7alpha-Dihydroxy-5beta-cholestan-26-al ⇌ 3alpha,7alpha-Dihydroxy-5beta-cholestanate + NADH + 2 H+  (cytosol)
   Genes: lil:LA_0869 or met:M446_3186 or hne:HNE_3109

44. (5-L-Glutamyl)-Peptide:Se-Methylselenocysteine 5-Glutamyltransferase, EC 2.3.2.2
   Se-Methylselenocysteine + (5-L-Glutamyl)-peptide ⇌ 5-L-Glutamyl-Se-methylselenocysteine + Peptide  (cytosol)
   Genes: hne:HNE_3148 or hne:HNE_2791

45. gamma-glutamyltranspeptidase family protein, EC 2.3.2.2
   Leukotriene C4 + H2O ⇌ LTD4 + 2-Aminoglutaric acid  (cytosol)
   Genes: hne:HNE_3148 or hne:HNE_2791

46. Gamma Glutamyl Beta Aminopropiononitrile Amidohydrolase
   2-Aminoglutaric acid + H+ + L-3-Cyanoalanine → gamma-Glutamyl-3-aminopropiononitrile + H2O + CO2  (cytosol)
   Genes: hne:HNE_3148 or hne:HNE_2791

47. Atp:L-Selenomethione S-Adenosyltransferase, EC 2.5.1.6
   H2O + ATP + Selenomethionine ⇌ Se-Adenosylselenomethionine + Phosphate + PPi + H+  (cytosol)
   Genes: hne:HNE_0786

48. dTDPglucose 4-epimerase, EC 5.1.3.2
   dTDPglucose ⇌ dTDP-galactose  (cytosol)
   Genes: noh:G5V57_01460 or grw:FTO74_00360 or mko:MKLM6_0231 or src:M271_02920

49. glutathione-disulfide reductase, EC 1.8.1.7
   NADH + H+ + Oxidized glutathione ⇌ NAD + 2 GSH  (cytosol)
   Genes: hne:HNE_0707

50. Nicotinate Nucleotide Pyrophosphate Phosphoribosyltransferase Carboxylating
   H+ + 5 PRPP + 3 Quinolinate → 13 CO + 6 PPi + 3 Nicotinate ribonucleotide  (cytosol)
   Genes: hne:HNE_0689

51. Methanol Hydrogen Peroxide Oxidoreductase, EC 1.11.1.21, 1.11.1.6, 1.11.1.7
   H2O2 + Methanol → 2 H2O + Formaldehyde  (cytosol)
   Genes: nov:TQ38_025905 or hne:HNE_2115

52. ethanol:quinone oxidoreductase, EC 1.1.5.5
   Ethanol + Q ⇌ Acetaldehyde + QH2  (cytosol)
   Genes: gdj:Gdia_0262

53. UDP-N-acetyl-D-glucosamine:protein-O-beta-N-acetyl-D-glucosaminyl transferase, EC 2.4.1.255
   [Protein]-L-serine + UDP-N-acetylglucosamine ⇌ [Protein]-3-O-(N-acetyl-D-glucosaminyl)-L-serine + UDP  (cytosol)
   Genes: prm:EW15_0049 or thac:CSC3H3_07020 or cyp:PCC8801_3267

54. Cyanoglycoside glucohydrolase, EC 3.2.1.21
   Cyanoglycoside + H2O ⇌ Cyanohydrin + D-Glucose  (cytosol)
   Genes: lxy:O159_27230 or now:GBF35_11770 or hne:HNE_2446 or mfol:DXT68_14260

55. B-Galactosidase, EC 3.2.1.108, 3.2.1.23
   D-Glucose + Galactose → LACT + H2O  (cytosol)
   Genes: lrs:PX52LOC_03356 or alus:STSP2_02529

56. GDP-mannose:GlcA-beta-(1->2)-D-Man-alpha-(1->3)-D-Glc-beta-(1->4)-D-Glc-alpha-1-diphospho-ditrans,octacis-undecaprenol 4-beta-mannosyltransferase, EC 2.4.1.251
   D-GlcA-beta-(1->2)-D-Man-alpha-(1->3)-D-Glc-beta-(1->4)-D-Glc-alpha-1-diphospho-ditrans,octacis-undecaprenol + GDP-mannose ⇌ D-Man-beta-(1,4)- GlcA-beta-(1,2)-D-Man-alpha-(1,3)-D-Glc-beta-(1,4)-Glc-alpha-1-diphosphoundecaprenol + GDP  (cytosol)
   Genes: moy:CVS54_00661

57. Plastoquinol:oxidized-plastocyanin oxidoreductase, EC 1.10.9.1
   Plastoquinol-9 + 2 Oxidized plastocyanin ⇌ Plastoquinone A + 2 Reduced plastocyanin + 2 H+  (cytosol)
   Genes: syne:Syn6312_0287 or amr:AM1_0450

58. Plastoquinol:oxidized-plastocyanin oxidoreductase, EC 1.10.9.1
   Plastoquinol-1 + 2 Oxidized plastocyanin ⇌ Plastoquinone-1 + 2 H+ + 2 Reduced plastocyanin  (cytosol)
   Genes: syne:Syn6312_0287 or amr:AM1_0450

59. 2-Propyn-1-al:NAD+ oxidoreductase, EC 1.2.1.3
   2-Propyn-1-al + H2O + NAD ⇌ Propynoate + NADH + 2 H+  (cytosol)
   Genes: lil:LA_0869 or met:M446_3186 or hne:HNE_3109

60. Udp Glucose Nad 6 Oxidoreductase
   H2O + NAD + UDP-glucose → NADH + 4 H+ + UDPglucuronate  (cytosol)
   Genes: sst:SSUST3_0748

61. Alpha-D-Glucuronate:N-Acetyl-Beta-D-Galactosaminyl-(1->4)-Beta-D-Glucuronosyl-Proteoglycan 3-Beta-Glucuronosyltransferase, EC 2.4.1.226
   N-Acetyl-beta-D-galactosaminyl-(1->4)-beta-D- glucuronosylproteoglycan + UDPglucuronate ⇌ beta-D-Glucuronosyl-(1->3)-N-acetyl-beta-D-galactosaminyl-(1->4)- beta-D-glucuronosylproteoglycan + UDP  (cytosol)
   Genes: this:HZT40_01820

62. N-Acetylmuramoyl-Ala amidohydrolase, EC 3.5.1.28
   N-Acetylmuramoyl-Ala + H2O ⇌ N-Acetyl-D-muramoate + L-Alanine  (cytosol)
   Genes: hne:HNE_0480 or hne:HNE_0674 or dgi:Desgi_2184 or alv:Alvin_2186 or btn:BTF1_32901 or jeh:EJN90_06415

63. Fructokinase, EC 2.7.1.1, 2.7.1.4
   ATP + D-Fructose ⇌ ADP + H+ + D-fructose-6-phosphate  (cytosol)
   Genes: bme:BMEI1779 or ssy:SLG_08160

64. 2-Methyl-3-oxopropanoate:NAD+ oxidoreductase (CoA-propanoylating), EC 1.2.1.27
   3-Oxo-2-methylpropanoate + NAD + CoA ⇌ NADH + CO2 + Propionyl-CoA  (cytosol)
   Genes: hne:HNE_1828

65. 4-Carboxy-4-hydroxy-2-oxoadipate hydro-lyase, EC 4.2.1.80
   4-Carboxy-4-hydroxy-2-oxoadipate ⇌ 4-Carboxy-2-oxo-3-hexenedioate + H2O  (cytosol)
   Genes: nao:Y958_07585 or sphk:SKP52_00925

66. CTP:tRNA cytidylyltransferase, EC 2.7.7.72
   tRNA with a 3' cytidine + CTP ⇌ tRNA with a 3' CC + PPi + H+  (cytosol)
   Genes: bme:BMEI0463 or cthd:CDO33_15010

67. ATP:tRNA adenylyltransferase, EC 2.7.7.72
   tRNA with a 3' CC + ATP ⇌ tRNA with a 3' CCA end + PPi + H+  (cytosol)
   Genes: bme:BMEI0463 or cthd:CDO33_15010

68. acetyl-CoA:phosphinothricin N-acetyltransferase, EC 2.3.1.183
   L-2-Amino-4-(hydroxymethylphosphinyl)butanoate + Acetyl-CoA ⇌ N-Acetylphinothricin + CoA + H+  (cytosol)
   Genes: ag:CAA35093

69. Histidinol dehydrogenase, EC 1.1.1.23
   H2O + 2 NAD + L-Histidinol ⇌ 2 NADH + 3 H+ + L-Histidine  (cytosol)
   Genes: hne:HNE_1346

70. Selenocystathionine Lysteine-lyase (deaminating), EC 4.4.1.1
   Selenocystathionine + H2O ⇌ NH3 + 2-Oxobutyrate + Selenocysteine  (cytosol)
   Genes: hne:HNE_1212

71. All-Trans-8'-Apo-Beta-Carotenal:Oxygen 15,15'-Oxidoreductase (Bond-Cleaving), EC 1.13.11.75, 1.14.99.41
   8'-Apo-beta-caroten-8'-al + O2 → (2E,4E,6E)-2,6-Dimethylocta-2,4,6-trienedial + Retinal  (cytosol)
   Genes: synp:Syn7502_02241

72. Acyl-CoA:methylmalonyl-CoA C-acyltransferase (decarboxylating, oxoacyl- and enoyl-reducing), EC 2.3.1.111
   Acyl-CoA + NADPH + 4 H+ + L-methylmalonyl-CoA ⇌ Multi-methyl-branched acyl-CoA + H2O + NADP + CoA + CO2  (cytosol)
   Genes: src:M271_05855

73. 4-amino-4-deoxy-alpha-L-arabinopyranosyl ditrans,octacis-undecaprenyl phosphate:KDO2-lipid A 4-amino-4-deoxy-alpha-L-arabinopyranosyltransferase, EC 2.4.2.43
   kdo2-lipid a + Undecaprenyl phosphate alpha-L-Ara4N ⇌ alpha-Kdo-(2->4)-alpha-Kdo-(2->6)-[4-P-L-Ara4N]-lipid A + (2Z,6Z,10Z,14Z,18Z,22Z,26Z,30Z,34E,38E)-3,7,11,15,19,23,27,31,35,39,43-undecamethyltetratetraconta-2,6,10,14,18,22,26,30,34,38,42-undecaen-1-yl phosphate  (cytosol)
   Genes: tgr:Tgr7_3093

74. UDP-glucose:ditrans,octacis-undecaprenyl-phosphate glucose phosphotransferase, EC 2.7.8.31
   (2Z,6Z,10Z,14Z,18Z,22Z,26Z,30Z,34E,38E)-3,7,11,15,19,23,27,31,35,39,43-undecamethyltetratetraconta-2,6,10,14,18,22,26,30,34,38,42-undecaen-1-yl phosphate + UDP-glucose ⇌ alpha-D-Glucopyranosyl-diphospho-ditrans,octacis-undecaprenol + UMP  (cytosol)
   Genes: xtn:FD63_08000 or hmu:Hmuk_1450

75. Undecaprenyl Phosphate-Alpha-L-Ara4N Transferase, EC 2.4.2.43
   Lipid IV(A) + Undecaprenyl phosphate alpha-L-Ara4N ⇌ Lipid IIA + (2Z,6Z,10Z,14Z,18Z,22Z,26Z,30Z,34E,38E)-3,7,11,15,19,23,27,31,35,39,43-undecamethyltetratetraconta-2,6,10,14,18,22,26,30,34,38,42-undecaen-1-yl phosphate  (cytosol)
   Genes: tgr:Tgr7_3093

76. Undecaprenyl Phosphate-Alpha-L-Ara4N Transferase, EC 2.4.2.43
   kdo2-lipid iva + Undecaprenyl phosphate alpha-L-Ara4N ⇌ 4'-alpha-L-Ara4N-alpha-KDO-(2->4)-alpha-KDO-(2->6)-lipid IVA + (2Z,6Z,10Z,14Z,18Z,22Z,26Z,30Z,34E,38E)-3,7,11,15,19,23,27,31,35,39,43-undecamethyltetratetraconta-2,6,10,14,18,22,26,30,34,38,42-undecaen-1-yl phosphate  (cytosol)
   Genes: tgr:Tgr7_3093

77. Sodium Pump, EC 3.6.3.9, 7.2.2.l
   2 K+ [extracellular] + 3 Na+ [extracellular] + H2O [extracellular] + ATP [cytosol] ⇌ 2 K+ [cytosol] + 3 Na+ [cytosol] + ADP [cytosol] + Phosphate [cytosol] + H+ [cytosol]

78. 4-Aminobenzoate Hydroxylase, EC 1.14.13.27
   NADH-P-OR-NOP + O2 + 2 H+ + ABEE ⇌ p-Aminophenol + NAD(P)+ + H2O + CO2  (cytosol)

79. Nitric Oxide,Nad(P)H:Oxygen Oxidoreductase, EC 1.14.12.17
   2 O2 + 2 NO + NADH-P-OR-NOP ⇌ H+ + 2 Nitrate + NAD(P)+  (cytosol)

80. DNA replication
   dATP + 0.5 dCTP + TTP + 0.5 dGTP + 4 ATP + H2O → DNA replication + 4 ADP + 4 Phosphate + PPi  (cytosol)

81. diacylglycerol kinase (n-C16:0), EC 2.7.1.107
   1,2-Diacyl-sn-glycerol dihexadecanoyl + ATP ⇌ 1,2-dihexadecanoyl-sn-glycerol 3-phosphate + ADP  (cytosol)

82. CDP-Diacylglycerol pyrophostatase (n-C16:0), EC 3.6.1.26
   CDP-1,2-dihexadecanoylglycerol + H2O ⇌ CMP + H+ + 1,2-dihexadecanoyl-sn-glycerol 3-phosphate  (cytosol)

83. Phospholipase A1 (phosphatidate, n-C16:0) (periplasm), EC 3.1.1.32
   H2O + 1,2-dihexadecanoyl-sn-glycerol 3-phosphate ⇌ H+ + Palmitate + 2-hexadecanoyl-sn-glycerol 3-phosphate  (cytosol)

84. Lysophospholipase L2 (2-acylglycerophosphotidate, n-C16:0), EC 3.1.1.5
   2-hexadecanoyl-sn-glycerol 3-phosphate + H2O ⇌ 2 H+ + Glycerol-3-phosphate + Palmitate  (cytosol)

85. Lysophospholipase L2 (2-acylglycerophosphotidate, n-C18:0), EC 3.1.1.5
   2-octadecanoyl-sn-glycerol 3-phosphate + H2O ⇌ 2 H+ + Glycerol-3-phosphate + ocdca  (cytosol)

86. glycerol-3-phosphate acyltransferase (C14:0), EC 2.3.1.15
   Glycerol-3-phosphate + Myristoyl-ACP ⇌ ACP + 1-tetradecanoyl-sn-glycerol 3-phosphate  (cytosol)

87. 1-tetradecanoyl-sn-glycerol 3-phosphate O-acyltransferase (n-C14:0), EC 2.3.1.51
   1-tetradecanoyl-sn-glycerol 3-phosphate + H+ + Myristoyl-ACP ⇌ 1,2-ditetradecanoyl-sn-glycerol 3-phosphate + ACP  (cytosol)

88. Fatty Acid Biosynthesis (N-C18:0)
   16 NADPH + 15 H+ + Acetoacetyl-ACP + 7 Malonyl-acyl-carrierprotein- ⇌ Octadecanoyl-ACP + 8 H2O + 16 NADP + 7 CO2 + 7 ACP  (cytosol)

89. glycerol-3-phosphate acyltransferase (C18:0), EC 2.3.1.15
   H+ + Glycerol-3-phosphate + Octadecanoyl-ACP ⇌ 1-octadecanoyl-sn-glycerol 3-phosphate + ACP  (cytosol)

90. 1-octadecanoyl-sn-glycerol 3-phosphate O-acyltransferase (n-C18:0), EC 2.3.1.51
   1-octadecanoyl-sn-glycerol 3-phosphate + 2 H+ + Octadecanoyl-ACP ⇌ 1,2-dioctadecanoyl-sn-glycerol 3-phosphate + ACP  (cytosol)

91. cardiolipin hydrolase (periplasm, n-C18:0)
   cardiolipin tetraoctadecanoyl + H2O ⇌ 1,2-dioctadecanoyl-sn-glycerol 3-phosphate + Phosphatidylglycerol dioctadecanoyl  (cytosol)

92. Phospholipase A1 (phosphatidate, n-C18:0) (periplasm), EC 3.1.1.32
   H2O + 1,2-dioctadecanoyl-sn-glycerol 3-phosphate ⇌ H+ + ocdca + 2-octadecanoyl-sn-glycerol 3-phosphate  (cytosol)

93. Lipid composition
   0.005 Phosphatidylglycerophosphate ditetradecanoyl + 0.005 Phosphatidylglycerophosphate dihexadecanoyl + 0.005 Phosphatidylglycerol dioctadecanoyl + 0.005 Diglucosyl-1,2 dipalmitoylglycerol + 0.005 Diglucosyl-1,2 dimyristoylglycerol + 0.005 Monoglucosyl-1,2 dipalmitoylglycerol + 0.005 Monoglucosyl-1,2 dimyristoylglycerol → Lipid  (cytosol)

94. cardiolipin synthase (periplasmic, n-C18:0)
   2 Phosphatidylglycerol dioctadecanoyl ⇌ cardiolipin tetraoctadecanoyl + Glycerol  (cytosol)

95. diacylglycerol kinase (n-C14:0), EC 2.7.1.107
   ATP + 1,2-Diacyl-sn-glycerol ditetradecanoyl ⇌ ADP + 1,2-ditetradecanoyl-sn-glycerol 3-phosphate  (cytosol)

96. CDP-Diacylglycerol pyrophostatase (n-C14:0), EC 3.6.1.26
   CDP-1,2-ditetradecanoylglycerol + H2O ⇌ CMP + H+ + 1,2-ditetradecanoyl-sn-glycerol 3-phosphate  (cytosol)

97. Phosphatidylglycerol synthase (n-C14:0), EC 2.7.8.5
   CDP-1,2-ditetradecanoylglycerol + Glycerol-3-phosphate ⇌ CMP + Phosphatidylglycerophosphate ditetradecanoyl  (cytosol)

98. Phosphatidylglycerol synthase (n-C16:0), EC 2.7.8.5
   Glycerol-3-phosphate + CDP-1,2-dihexadecanoylglycerol ⇌ CMP + Phosphatidylglycerophosphate dihexadecanoyl  (cytosol)

99. palmitoyl-UDP-glucosyltransferase (monoglucosyl)
   UDP-glucose + 1,2-Diacyl-sn-glycerol dihexadecanoyl ⇌ UDP + Monoglucosyl-1,2 dipalmitoylglycerol  (cytosol)

100. palmitoyl-UDP-glucosyltransferase (diglucosyl)
   UDP-glucose + Monoglucosyl-1,2 dipalmitoylglycerol ⇌ UDP + Diglucosyl-1,2 dipalmitoylglycerol  (cytosol)

101. rxn46500_c, EC 1.14.13.M33
   NADH + O2 + H+ + Phenol → H2O + NAD + Quinol  (cytosol)

102. mevalonate kinase (ctp)
   Mevalonic acid + CTP ⇌ 5-phosphomevalonate + H+ + CDP  (cytosol)

103. Fatty acid oxidation (octadecanoate)
   8 NADH + PPi + AMP + 9 Acetyl-CoA + 9 H+ + 8 FADH2 → ocdca + 8 H2O + ATP + 8 NAD + 9 CoA + 8 FAD  (cytosol)

104. RNA transcription
   0.5 CTP + 0.5 UTP + 2 ATP + 0.5 GTP + H2O → RNA transcription + 2 ADP + 2 Phosphate + PPi  (cytosol)

105. Teichoic acid biosynthesis
   N-Acetyl-beta-D-mannosaminyl-1,4-N-acetyl-D- glucosaminyldiphosphoundecaprenol + CDPglycerol → CMP + Teichoic acid  (cytosol)

106. Gram positive cell wall biosynthesis
   0.05 Teichoic acid + 1.5 generic peptidoglycan (mass) → Cell Wall polymer  (cytosol)

107. myristoyl-UDP-glucosyltransferase (monoglucosyl)
   1,2-Diacyl-sn-glycerol ditetradecanoyl + UDP-glucose ⇌ UDP + Monoglucosyl-1,2 dimyristoylglycerol  (cytosol)

108. myristoyl-UDP-glucosyltransferase (diglucosyl)
   UDP-glucose + Monoglucosyl-1,2 dimyristoylglycerol ⇌ UDP + Diglucosyl-1,2 dimyristoylglycerol  (cytosol)

109. alcohol dehydrogenase [NAD(P)+], EC 1.1.1.71
   NAD + H+ + Fenchyl alcohol ⇌ NADH + (R)-(+)-Citronellal  (cytosol)

110. nitrite oxidase
   O2 + 2 Nitrite → 2 H+ + 2 Nitrate  (cytosol)

111. Aldehyde Dehydrogenase [Nad(P)+], EC 1.2.1.5
   H2O + NADP + (S)-(-)-Citronellal ⇌ NADPH + Decanoate  (cytosol)

112. Peptidoglycan synthesis
   Undecaprenyl-diphospho-N-acetylmuramoyl-(N-acetylglucosamine)-L-alanyl-gamma-D-glutamyl-L-lysyl-D-alanyl-D-alanine + Undecaprenyl-diphospho-N-acetylmuramoyl--N-acetylglucosamine-L-ala-D-glu-meso-2-6-diaminopimeloyl-D-ala-D-ala + 4 ATP + H2O → generic peptidoglycan (mass) + Bactoprenyl diphosphate + 0.5 D-Alanine + 4 ADP + 4 Phosphate  (cytosol)

113. Cofactor Pool
   0.005 BIOT + 0.005 PAN + 0.005 Pyridoxol + 0.005 Folate + 0.005 Nicotinamide + 0.005 ABEE + 0.005 Riboflavin + 0.005 Thiamin + 0.005 Co2+ + 0.005 Mn2+ + 0.005 Mg + 0.005 Na+ + 0.005 Ca2+ + 0.005 Fe2+ + 0.005 K+ + 0.005 Cl- + 0.005 Acetyl-CoA + 0.0005 CoA + 0.0005 FAD + 0.005 NAD + 0.005 NADH + 0.005 NADP + 0.005 NADPH + 0.005 ATP + 0.005 ADP + 0.5 Phosphate + 0.005 PPi + 0.005 GTP + 0.005 GDP → Cofactor Pool  (cytosol)

114. L-Aspartate:ammonia ligase (ADP-forming), EC 6.3.1.4
   ATP + NH3 + L-Aspartate → L-Asparagine + ADP + Phosphate + H+  (cytosol)

115. Fatty acid oxidation (n-C16:0)
   7 NADH + PPi + AMP + 8 Acetyl-CoA + 8 H+ + 7 FADH2 → 7 H2O + ATP + 7 NAD + 8 CoA + 7 FAD + Palmitate  (cytosol)

116. Acetyl-Coa Carboxylase (Biotin-Dependent), EC 6.4.1.2
   Carboxybiotin-carboxyl-carrier protein + Acetyl-CoA ⇌ Holo-[carboxylase] + Malonyl-CoA  (cytosol)
   Genes: hne:HNE_1156 or hne:HNE_3473

117. B-Ketoacyl Synthetase (Palmitate, N-C16:0)
   14 NADPH + Acetyl-CoA + 20 H+ + 7 Malonyl-CoA → 6 H2O + 14 NADP + 8 CoA + 7 CO2 + Palmitate  (cytosol)

118. biotin carboxylase, EC 6.3.4.14
   ATP + H2CO3 + Holo-[carboxylase] ⇌ ADP + Phosphate + H+ + Carboxybiotin-carboxyl-carrier protein  (cytosol)
   Genes: hne:HNE_2250

Genes: ccr:CC_3396, keu:S101446_00590, boj:CBF45_09190, gxl:H845_1457, vcf:IR04_13480, mesq:C7H62_1064, chel:AL346_05490, hne:HNE_0449, hne:HNE_0451, hne:HNE_0865, hne:HNE_3096, sta:STHERM_c00770, din:Selin_2550, maqu:Maq22A_c11010, ttf:THTE_0579, sulf:CAP31_05005, ade:Adeh_0571, avn:Avin_00420, azz:DEW08_19450, fra:Francci3_2523, mbu:Mbur_2108, arb:A9P82_06070, gba:J421_2715, ppis:B1L02_14310, dto:TOL2_C38020, pgo:FSB84_16470, geb:GM18_0071, dwd:DSCW_34400, kst:KSMBR1_1896, tjr:TherJR_1765, mbu:Mbur_1899, thu:AC731_007920, afw:Anae109_3583, mlg:CWB41_12510, stha:NCTC11429_05170, hne:HNE_2284, mev:Metev_1159, bvy:NCTC9239_03033, bov:BOV_0478, phs:C2L64_01560, hne:HNE_1039, hne:HNE_1043, rhj:HZY79_01585, hne:HNE_1038, spoi:IMCC21906_00544, hhy:Halhy_4875, rsp:RSP_0117, rbg:BG454_05690, hne:HNE_1334, hne:HNE_1220, spkc:KC8_09510, vei:Veis_0353, lagg:B0E33_10030, hne:HNE_1113, hne:HNE_0817, cfus:CYFUS_001667, hne:HNE_3377, xtn:FD63_08000, hmu:Hmuk_1450, hne:HNE_0169, dat:HRM2_10850, hne:HNE_0776, noa:BKM31_10935, rpc:RPC_4017, brk:CWS35_01960, hne:HNE_1395, hne:HNE_3514, hyf:DTO96_101282, hne:HNE_3436, ccx:COCOR_02185, vbs:EGM51_15505, phm:PSMK_10410, stq:Spith_2022, hne:HNE_2956, hne:HNE_3298, hne:HNE_1130, dex:HWD60_19000, hne:HNE_2021, atm:ANT_22050, hala:Hrd1104_02775, cpo:COPRO5265_0933, hne:HNE_1156, hne:HNE_3473, hne:HNE_3262, hne:HNE_1974, lrs:PX52LOC_03356, alus:STSP2_02529, hne:HNE_0788, hne:HNE_0641, hne:HNE_1097, hne:HNE_3534, gog:C1280_19880, pap:PSPA7_5708, dat:HRM2_16600, esj:SJ05684_b55300, dac:Daci_6041, pact:CA264_10595, aoa:dqs_1600, mlg:CWB41_09285, btrm:SAMEA390648700476, ecog:FIV45_00980, hne:HNE_1886, rhj:HZY79_12550, hne:HNE_2151, this:HZT40_01820, hne:HNE_1738, pcay:FRD00_09620, bky:D1093_07110, bxe:Bxe_C1266, bals:HWV54_06770, roy:G3A56_03155, ara:Arad_2774, trb:HB776_18375, rhi:NGR_c18040, hne:HNE_3148, hne:HNE_2791, hne:HNE_2885, lyj:FKV23_03720, hne:HNE_0181, pfla:Pflav_073950, hne:HNE_1420, hne:HNE_0049, hne:HNE_0786, noh:G5V57_01460, grw:FTO74_00360, mko:MKLM6_0231, src:M271_02920, hne:HNE_0707, hne:HNE_0689, nov:TQ38_025905, hne:HNE_2115, gdj:Gdia_0262, prm:EW15_0049, thac:CSC3H3_07020, cyp:PCC8801_3267, lxy:O159_27230, now:GBF35_11770, hne:HNE_2446, mfol:DXT68_14260, moy:CVS54_00661, syne:Syn6312_0287, amr:AM1_0450, lil:LA_0869, met:M446_3186, hne:HNE_3109, sst:SSUST3_0748, tur:AT726_07760, hne:HNE_1976, hne:HNE_1977, hne:HNE_2995, hne:HNE_0480, hne:HNE_0674, dgi:Desgi_2184, alv:Alvin_2186, btn:BTF1_32901, jeh:EJN90_06415, bme:BMEI1779, ssy:SLG_08160, hne:HNE_1828, nao:Y958_07585, sphk:SKP52_00925, bme:BMEI0463, cthd:CDO33_15010, hne:HNE_0325, pkr:AYO71_06785, rpc:RPC_0660, ag:CAA35093, hne:HNE_1346, hne:HNE_1212, synp:Syn7502_02241, hne:HNE_2250, src:M271_05855, tgr:Tgr7_3093